iE2348C_1286 (pascalaldo/bigg_models_data): Exchange/demand reaction
Organism: an organism or community that the file does not name
173 reactions.
The model file names no subsystems; reactions are grouped by the subsystem or pathway that their identifiers have in BiGG, VMH, KEGG or MetaCyc, so a group may be only a fragment of its pathway.

Boundary reactions, cytosol, leaves the system: 5'-deoxyribose; S-Adenosyl-4-methylthio-2-oxobutanoate.
Boundary reactions, extracellular space, leaves the system: 1,5-Diaminopentane; 2-Dehydro-3-deoxy-D-gluconate; 4-Aminobutanoate; 4-Hydroxyphenylacetaldehyde; Acetate; Acetoacetate; Acetaldehyde; N-Acetyl-D-galactosamine; N-Acetyl-D-glucosamine; N-Acetyl-D-mannosamine; N-Acetylneuraminate; Adenine; Adenosine; Adenosylcobalamin; 2-Oxoglutarate; D-Alanyl-D-alanine; Allantoin; AMP; Arbutin; arsenite; Biotin; Butyrate (n-C4:0); butanesulfonate; Cobinamide; Cadmium; Cys-Gly; Choline; N,N'-diacetylchitobiose; Citrate; CMP; L-Carnitine; Cytosine; Cyanate; Cytidine; Deoxycytidine; Dodecanoate (n-C12:0); Deoxyguanosine; Deoxyinosine; Dimethyl sulfide; Dimethyl sulfoxide; Dopamine; dTMP; Deoxyuridine; Ethanolamine; ethanesulfonate; Ethanol; Formaldehyde; Ferrichrome; Formate; D-Fructose; D-Fructuronate; Fumarate; D-Glucose 6-phosphate; D-Galactose; Galactitol; D-Galacturonate; D-Glucosamine; gamma-butyrobetaine; D-Gluconate; D-Glucarate; D-Glucuronate; Glycine; Glycine betaine; Glycerol; Glycerol 3-phosphate; Glycolate; Guanosine; Oxidized glutathione; Reduced glutathione; GTP; Guanine; H2; Hydrogen peroxide; Hydrogen sulfide; Hexadecanoate (n-C16:0); Hg2+; Hypoxanthine; Indole; myo-Inositol; Inosine; Isethionic acid; Lactose; Maltose; Maltohexaose; Maltotriose; D-Mannose; D-Mannose 6-phosphate; Melibiose; Methanol; D-Mannitol; methanesulfonate; Nitrous oxide; Nicotinate; NMN; Nitric oxide; Nitrite; Nitrate; octadecanoate (n-C18:0); octadecenoate (n-C18:1); Ornithine; Orotate; Phenethylamine; Protoheme; Propionate (n-C3:0); Propanal; Phenylpropanoate; Phosphonate; Putrescine; Pyridoxamine; Pyridoxal; Pyridoxine; Pyruvate; L-Rhamnose; Shikimate; Sulfite; Spermidine; Succinate; Sucrose; sulfoacetate; Taurine; Thiamin; Thymine; Thymidine; trimethylamine; Trimethylamine N-oxide; Trehalose; Thiosulfate; tetradecanoate (n-C14:0); Tyramine; Uracil; Urea; Uridine; Xanthine; Xanthosine; 4-Hydroxyphenylacetate; 4-Aminobenzoate; cis-Aconitate; Tetrathionate; Oxaloacetate; 2-Deoxy-D-ribose; Benzoate; cellobiose; 1,3-Propanediol; Diacetyl; (R,R)-2,3-Butanediol; Phenylacetic acid; Salicin; D Galactosamine; Raffinose.
Boundary reactions, extracellular space, both ways: Calcium; Cob(I)alamin; Chloride; CO2; Co2+; Cu2+; Fe2+; Fe3+; H+; H2O; potassium; magnesium; Mn2+; Molybdate; Sodium; Ammonium; nickel; O2; Phosphate; Selenate; Sulfate; Zinc.